Pathway: Degradation of aromatic compounds - Clostridium sp. SY8519
KEGG pathway cls01220
Organism: Clostridium sp. SY8519 (Prokaryotes > Bacteria > Clostridia > Clostridium)
Genes are placed on KEGG's reference pathway by orthology. The organism may not use every step.
Only part of this genome's gene assignments is listed here.
Class: Pathway map

Reactions
- 4-Methylbenzyl alcohol => p-Tolualdehyde. 4-Methylbenzyl alcohol + NAD+ <=> p-Tolualdehyde + NADH + H+ (R05282, EC 1.1.1.90). Catalysed by aryl-alcohol dehydrogenase: AdhC (CXIVA_04860).
- 2-Methylbenzyl alcohol => 2-Methylbenzaldehyde. 2-Methylbenzyl alcohol + NAD+ <=> 2-Methylbenzaldehyde + NADH + H+ (R05348, EC 1.1.1.90). Catalysed by aryl-alcohol dehydrogenase: AdhC.
- 3-Methylbenzyl alcohol => 3-Methylbenzaldehyde. 3-Methylbenzyl alcohol + NAD+ <=> 3-Methylbenzaldehyde + NADH + H+ (R05347, EC 1.1.1.90). Catalysed by aryl-alcohol dehydrogenase: AdhC.
- Benzyl alcohol => Benzaldehyde. Benzyl alcohol + NAD+ <=> Benzaldehyde + NADH + H+ (R01763, EC 1.1.1.90). Catalysed by aryl-alcohol dehydrogenase: AdhC.
- Phenol => 4-Hydroxybenzoate. 4-Hydroxybenzoate <=> Phenol + CO2 (R01238, EC 4.1.1.61). Catalysed by flavin prenyltransferase: CXIVA_05890.
- epsilon-Caprolactone => 6-Hydroxyhexanoic acid. epsilon-Caprolactone + H2O <=> 6-Hydroxyhexanoic acid (R03751, EC 3.1.1.83). Catalysed by epsilon-lactone hydrolase: Aes (CXIVA_00050).
- (4R,7R)-4-Isopropenyl-7-methyl-2-oxo-oxepanone => (3R)-6-Hydroxy-3-isopropenyl-heptanoate. (4R,7R)-4-Isopropenyl-7-methyl-2-oxo-oxepanone + H2O <=> (3R)-6-Hydroxy-3-isopropenyl-heptanoate (R06390, EC 3.1.1.83). Catalysed by epsilon-lactone hydrolase: Aes.
- 1-Hydroxymethylnaphthalene => 1-Naphthaldehyde. 1-Hydroxymethylnaphthalene + NAD+ <=> 1-Naphthaldehyde + NADH + H+ (R06917, EC 1.1.1.1). Catalysed by alcohol dehydrogenase: EutG (CXIVA_06080).
- (2-Naphthyl)methanol => 2-Naphthaldehyde. (2-Naphthyl)methanol + NAD+ <=> 2-Naphthaldehyde + NADH + H+ (R06927, EC 1.1.1.1). Catalysed by alcohol dehydrogenase: EutG.
